Glycerophospholipid metabolism in an organism or community that the file does not name
Subsystem of SRR9275357.asm1 (Gibbons-Lab/2021_microbiome_course_data), a genome-scale metabolic model of an organism or community that the file does not name. It holds 95 reactions and 10 genes.
The model file names no subsystems; reactions are grouped by the subsystem or pathway that their identifiers have in BiGG, VMH, KEGG or MetaCyc, so a group may be only a fragment of its pathway.

1. 2-acyl-glycerophospho-ethanolamine acyltransferase (n-C14:0) (2AGPEAT140)
   2-Acyl-sn-glycero-3-phosphoethanolamine (n-C14:0) + ATP + Tetradecanoate (n-C14:0) -> AMP + Phosphatidylethanolamine (ditetradecanoyl, n-C14:0) + Diphosphate  (cytosol)
   Genes: k141_35_25

2. 2-acyl-glycerophospho-ethanolamine acyltransferase (n-C16:0) (2AGPEAT160), EC 2.3.1.40
   2-Acyl-sn-glycero-3-phosphoethanolamine (n-C16:0) + ATP + Hexadecanoate (n-C16:0) -> AMP + Phosphatidylethanolamine (dihexadecanoyl, n-C16:0) + Diphosphate  (cytosol)
   Genes: k141_35_25

3. 2-acyl-glycerophospho-ethanolamine acyltransferase (n-C18:0) (2AGPEAT180), EC 2.3.1.40
   2-Acyl-sn-glycero-3-phosphoethanolamine (n-C18:0) + ATP + Octadecanoate (n-C18:0) -> AMP + Phosphatidylethanolamine (dioctadecanoyl, n-C18:0) + Diphosphate  (cytosol)
   Genes: k141_35_25

4. 2-acyl-glycerophospho-ethanolamine acyltransferase (n-C18:1) (2AGPEAT181)
   2-Acyl-sn-glycero-3-phosphoethanolamine (n-C18:1) + ATP + Octadecenoate (n-C18:1) -> AMP + Phosphatidylethanolamine (dioctadec-11-enoyl, n-C18:1) + Diphosphate  (cytosol)
   Genes: k141_35_25

5. 2-acyl-glycerophospho-glycerol acyltransferase (n-C14:0) (2AGPGAT140)
   2-Acyl-sn-glycero-3-phosphoglycerol (n-C14:0) + ATP + Tetradecanoate (n-C14:0) -> AMP + Phosphatidylglycerol (ditetradecanoyl, n-C14:0) + Diphosphate  (cytosol)
   Genes: k141_35_25

6. 2-acyl-glycerophospho-glycerol acyltransferase (n-C16:0) (2AGPGAT160)
   2-Acyl-sn-glycero-3-phosphoglycerol (n-C16:0) + ATP + Hexadecanoate (n-C16:0) -> AMP + Phosphatidylglycerol (dihexadecanoyl, n-C16:0) + Diphosphate  (cytosol)
   Genes: k141_35_25

7. Cardiolipin synthase (n-C16:0) (CLPNS160)
   2 Phosphatidylglycerol (dihexadecanoyl, n-C16:0) <-> Cardiolipin (tetrahexadecanoyl, n-C16:0) + Glycerol  (cytosol)

8. CLS
   CDP-1,2-dihexadecanoylglycerol + Phosphatidylglycerol (dihexadecanoyl, n-C16:0) <-> Cardiolipin (tetrahexadecanoyl, n-C16:0) + CMP + H+  (cytosol)

9. 2-acyl-glycerophospho-glycerol acyltransferase (n-C18:0) (2AGPGAT180)
   2-Acyl-sn-glycero-3-phosphoglycerol (n-C18:0) + ATP + Octadecanoate (n-C18:0) -> AMP + Phosphatidylglycerol (dioctadecanoyl, n-C18:0) + Diphosphate  (cytosol)
   Genes: k141_35_25

10. 2-acyl-glycerophospho-glycerol acyltransferase (n-C18:1) (2AGPGAT181)
   2-Acyl-sn-glycero-3-phosphoglycerol (n-C18:1) + ATP + Octadecenoate (n-C18:1) -> AMP + Phosphatidylglycerol (dioctadec-11-enoyl, n-C18:1) + Diphosphate  (cytosol)
   Genes: k141_35_25

11. Acyl-(acyl carrier protein):phosphate acyltransferase (C12:0) (ACPPAT120)
   Dodecanoyl-ACP (n-C12:0ACP) + H+ + Phosphate -> Acyl carrier protein + Dodecanoly-phosphate (n-C12:0)  (cytosol)

12. Acylphosphatase (C12:0) (APH120)
   Dodecanoly-phosphate (n-C12:0) + H2O -> Dodecanoate (n-C12:0) + 2 H+ + Phosphate  (cytosol)
   Genes: k141_4_36

13. 2-acyl-glycerophospho-ethanolamine acyltransferase (n-C12:0) (2AGPEAT120)
   2-Acyl-sn-glycero-3-phosphoethanolamine (n-C12:0) + ATP + Dodecanoate (n-C12:0) -> AMP + Phosphatidylethanolamine (didodecanoyl, n-C12:0) + Diphosphate  (cytosol)
   Genes: k141_35_25

14. 2-acyl-glycerophospho-glycerol acyltransferase (n-C12:0) (2AGPGAT120)
   2-Acyl-sn-glycero-3-phosphoglycerol (n-C12:0) + ATP + Dodecanoate (n-C12:0) -> AMP + Phosphatidylglycerol (didodecanoyl, n-C12:0) + Diphosphate  (cytosol)
   Genes: k141_35_25

15. Acyl-(acyl carrier protein):phosphate acyltransferase (C14:1) (ACPPAT141)
   H+ + Phosphate + Cis-tetradec-7-enoyl-[acyl-carrier protein] (n-C14:1) -> Acyl carrier protein + Tetradecanoyl-phosphate (n-C14:1)  (cytosol)

16. Acylphosphatase (C14:1) (APH141)
   H2O + Tetradecanoyl-phosphate (n-C14:1) -> 2 H+ + Phosphate + Tetradecenoate (n-C14:1)  (cytosol)
   Genes: k141_4_36

17. 2-acyl-glycerophospho-ethanolamine acyltransferase (n-C14:1) (2AGPEAT141)
   2-Acyl-sn-glycero-3-phosphoethanolamine (n-C14:1) + ATP + Tetradecenoate (n-C14:1) -> AMP + Phosphatidylethanolamine (ditetradec-7-enoyl, n-C14:1) + Diphosphate  (cytosol)
   Genes: k141_35_25

18. 2-acyl-glycerophospho-glycerol acyltransferase (n-C14:1) (2AGPGAT141)
   2-Acyl-sn-glycero-3-phosphoglycerol (n-C14:1) + ATP + Tetradecenoate (n-C14:1) -> AMP + Phosphatidylglycerol (ditetradec-7-enoyl, n-C14:1) + Diphosphate  (cytosol)
   Genes: k141_35_25

19. Acyl-(acyl carrier protein):phosphate acyltransferase (C16:1) (ACPPAT161)
   H+ + Cis-hexadec-9-enoyl-[acyl-carrier protein] (n-C16:1) + Phosphate -> Acyl carrier protein + Hexadecanoyl-phosphate (n-C16:1)  (cytosol)

20. Acylphosphatase (C16:1) (APH161)
   H2O + Hexadecanoyl-phosphate (n-C16:1) -> 2 H+ + Hexadecenoate (n-C16:1) + Phosphate  (cytosol)
   Genes: k141_4_36

21. 2-acyl-glycerophospho-ethanolamine acyltransferase (n-C16:1) (2AGPEAT161)
   2-Acyl-sn-glycero-3-phosphoethanolamine (n-C16:1) + ATP + Hexadecenoate (n-C16:1) -> AMP + Phosphatidylethanolamine (dihexadec-9enoyl, n-C16:1) + Diphosphate  (cytosol)
   Genes: k141_35_25

22. 2-acyl-glycerophospho-glycerol acyltransferase (n-C16:1) (2AGPGAT161)
   2-Acyl-sn-glycero-3-phosphoglycerol (n-C16:1) + ATP + Hexadecenoate (n-C16:1) -> AMP + Phosphatidylglycerol (dihexadec-9-enoyl, n-C16:1) + Diphosphate  (cytosol)
   Genes: k141_35_25

23. Aldose reductase (acetol) (ALR4x)
   Acetol cytosol + H+ + NADH -> (R)-Propane-1,2-diol + NAD+  (cytosol)
   Genes: k141_51_9

24. Diacylglycerol kinase (n-C14:0) (DAGK140)
   1,2-Diacyl-sn-glycerol (ditetradecanoyl, n-C14:0) + ATP -> ADP + H+ + 1,2-ditetradecanoyl-sn-glycerol 3-phosphate  (cytosol)

25. CDP-diacylglycerol synthetase (n-C14:0) (DASYN140), EC 2.7.7.41
   CTP + H+ + 1,2-ditetradecanoyl-sn-glycerol 3-phosphate -> CDP-1,2-ditetradecanoylglycerol + Diphosphate  (cytosol)
   Genes: k141_29_14

26. Phosphatidylglycerol synthase (n-C14:0) (PGSA140)
   CDP-1,2-ditetradecanoylglycerol + Glycerol 3-phosphate -> CMP + H+ + Phosphatidylglycerophosphate (ditetradecanoyl, n-C14:0)  (cytosol)
   Genes: k141_37_17 or k141_6_17

27. Diacylglycerol kinase (n-C14:1) (DAGK141)
   1,2-Diacyl-sn-glycerol (ditetradec-7-enoyl, n-C14:1) + ATP -> ADP + H+ + 1,2-ditetradec-7-enoyl-sn-glycerol 3-phosphate  (cytosol)

28. CDP-diacylglycerol synthetase (n-C14:1) (DASYN141), EC 2.7.7.41
   CTP + H+ + 1,2-ditetradec-7-enoyl-sn-glycerol 3-phosphate -> CDP-1,2-ditetradec-7-enoylglycerol + Diphosphate  (cytosol)
   Genes: k141_29_14

29. Phosphatidylglycerol synthase (n-C14:1) (PGSA141)
   CDP-1,2-ditetradec-7-enoylglycerol + Glycerol 3-phosphate -> CMP + H+ + Phosphatidylglycerophosphate (ditetradec-7-enoyl, n-C14:1)  (cytosol)
   Genes: k141_37_17 or k141_6_17

30. Diacylglycerol kinase (n-C16:0) (DAGK160), EC 2.7.1.107
   1,2-Diacyl-sn-glycerol (dihexadecanoyl, n-C16:0) + ATP -> ADP + H+ + 1,2-dihexadecanoyl-sn-glycerol 3-phosphate  (cytosol)
   Genes: k141_63_28

31. CDP-diacylglycerol synthetase (n-C16:0) (DASYN160), EC 2.7.7.41
   CTP + H+ + 1,2-dihexadecanoyl-sn-glycerol 3-phosphate -> CDP-1,2-dihexadecanoylglycerol + Diphosphate  (cytosol)
   Genes: k141_29_14

32. CDPPT160
   CDP-1,2-dihexadecanoylglycerol + Myo-Inositol -> CMP + H+ + Phosphatidyl 1D myo inositol  (cytosol)

33. Phosphatidylglycerol synthase (n-C16:0) (PGSA160), EC 2.7.8.5
   CDP-1,2-dihexadecanoylglycerol + Glycerol 3-phosphate -> CMP + H+ + Phosphatidylglycerophosphate (dihexadecanoyl, n-C16:0)  (cytosol)
   Genes: k141_37_17 or k141_6_17

34. Diacylglycerol kinase (n-C16:1) (DAGK161)
   1,2-Diacyl-sn-glycerol (dihexadec-9-enoyl, n-C16:1) + ATP -> ADP + H+ + 1,2-dihexadec-9-enoyl-sn-glycerol 3-phosphate  (cytosol)

35. CDP-diacylglycerol synthetase (n-C16:1) (DASYN161), EC 2.7.7.41
   CTP + H+ + 1,2-dihexadec-9-enoyl-sn-glycerol 3-phosphate -> CDP-1,2-dihexadec-9-enoylglycerol + Diphosphate  (cytosol)
   Genes: k141_29_14

36. Phosphatidylglycerol synthase (n-C16:1) (PGSA161), EC 2.7.8.5
   CDP-1,2-dihexadec-9-enoylglycerol + Glycerol 3-phosphate -> CMP + H+ + Phosphatidylglycerophosphate (dihexadec-9-enoyl, n-C16:1)  (cytosol)
   Genes: k141_37_17 or k141_6_17

37. Diacylglycerol kinase (n-C18:0) (DAGK180)
   1,2-Diacyl-sn-glycerol (dioctadecanoyl, n-C18:0) + ATP -> ADP + H+ + 1,2-dioctadecanoyl-sn-glycerol 3-phosphate  (cytosol)

38. CDP-diacylglycerol synthetase (n-C18:0) (DASYN180), EC 2.7.7.41
   CTP + H+ + 1,2-dioctadecanoyl-sn-glycerol 3-phosphate -> CDP-1,2-dioctadecanoylglycerol + Diphosphate  (cytosol)
   Genes: k141_29_14

39. Phosphatidylglycerol synthase (n-C18:0) (PGSA180), EC 2.7.8.5
   CDP-1,2-dioctadecanoylglycerol + Glycerol 3-phosphate -> CMP + H+ + Phosphatidylglycerophosphate (dioctadecanoyl, n-C18:0)  (cytosol)
   Genes: k141_37_17 or k141_6_17

40. Diacylglycerol kinase (n-C18:1) (DAGK181)
   1,2-Diacyl-sn-glycerol (dioctadec-11-enoyl, n-C18:1) + ATP -> ADP + H+ + 1,2-dioctadec-11-enoyl-sn-glycerol 3-phosphate  (cytosol)

41. CDP-diacylglycerol synthetase (n-C18:1) (DASYN181), EC 2.7.7.41
   CTP + H+ + 1,2-dioctadec-11-enoyl-sn-glycerol 3-phosphate -> CDP-1,2-dioctadec-11-enoylglycerol + Diphosphate  (cytosol)
   Genes: k141_29_14

42. Phosphatidylglycerol synthase (n-C18:1) (PGSA181), EC 2.7.8.5
   CDP-1,2-dioctadec-11-enoylglycerol + Glycerol 3-phosphate -> CMP + H+ + Phosphatidylglycerophosphate (dioctadec-11-enoyl, n-C18:1)  (cytosol)
   Genes: k141_37_17 or k141_6_17

43. Glycerol 3 phosphate dehydrogenase  NAD (G3PD1ir), EC 1.1.1.8, 1.1.1.94
   Dihydroxyacetone phosphate + H+ + NADH <-> Glycerol 3-phosphate + NAD+  (cytosol)
   Genes: k141_31_4

44. Glycerol-3-phosphate acyltransferase (C12:0) (G3PAT120), EC 2.3.1.15
   Dodecanoyl-ACP (n-C12:0ACP) + Glycerol 3-phosphate -> 1-dodecanoyl-sn-glycerol 3-phosphate + Acyl carrier protein  (cytosol)

45. 1-tetradecanoyl-sn-glycerol 3-phosphate O-acyltransferase (n-C12:0) (AGPAT120), EC 2.3.1.51
   1-dodecanoyl-sn-glycerol 3-phosphate + Dodecanoyl-ACP (n-C12:0ACP) -> Acyl carrier protein + 1,2-didodecanoyl-sn-glycerol 3-phosphate  (cytosol)
   Genes: k141_6_3

46. CDP-diacylglycerol synthetase (n-C12:0) (DASYN120), EC 2.7.7.41
   CTP + H+ + 1,2-didodecanoyl-sn-glycerol 3-phosphate -> CDP-1,2-didodecanoylglycerol + Diphosphate  (cytosol)
   Genes: k141_29_14

47. Phosphatidylglycerol synthase (n-C12:0) (PGSA120), EC 2.7.8.5
   CDP-1,2-didodecanoylglycerol + Glycerol 3-phosphate -> CMP + H+ + Phosphatidylglycerophosphate (didodecanoyl, n-C12:0)  (cytosol)
   Genes: k141_37_17 or k141_6_17

48. Glycerol-3-phosphate acyltransferase (C14:1) (G3PAT141), EC 2.3.1.15
   Glycerol 3-phosphate + Cis-tetradec-7-enoyl-[acyl-carrier protein] (n-C14:1) -> 1-tetradec-7-enoyl-sn-glycerol 3-phosphate + Acyl carrier protein  (cytosol)

49. 1-tetradec-7-enoyl-sn-glycerol 3-phosphate O-acyltransferase (n-C14:1) (AGPAT141), EC 2.3.1.51
   1-tetradec-7-enoyl-sn-glycerol 3-phosphate + Cis-tetradec-7-enoyl-[acyl-carrier protein] (n-C14:1) -> Acyl carrier protein + 1,2-ditetradec-7-enoyl-sn-glycerol 3-phosphate  (cytosol)
   Genes: k141_6_3

50. Glycerol-3-phosphate acyltransferase (C16:1) (G3PAT161), EC 2.3.1.15
   Glycerol 3-phosphate + Cis-hexadec-9-enoyl-[acyl-carrier protein] (n-C16:1) -> 1-hexadec-9-enoyl-sn-glycerol 3-phosphate + Acyl carrier protein  (cytosol)

51. 1-hexadec-7-enoyl-sn-glycerol 3-phosphate O-acyltransferase (n-C16:1) (AGPAT161), EC 2.3.1.51
   1-hexadec-9-enoyl-sn-glycerol 3-phosphate + Cis-hexadec-9-enoyl-[acyl-carrier protein] (n-C16:1) -> Acyl carrier protein + 1,2-dihexadec-9-enoyl-sn-glycerol 3-phosphate  (cytosol)
   Genes: k141_6_3

52. Glycerophosphodiester phosphodiesterase (Glycerophosphocholine) (GPDDA1), EC 3.1.4.2, 3.1.4.46
   Sn-Glycero-3-phosphocholine + H2O -> Choline + Glycerol 3-phosphate + H+  (cytosol)
   Genes: k141_8_16

53. Glycerophosphodiester phosphodiesterase (Glycerophosphoethanolamine) (GPDDA2), EC 3.1.4.2, 3.1.4.46
   Sn-Glycero-3-phosphoethanolamine + H2O -> Ethanolamine + Glycerol 3-phosphate + H+  (cytosol)
   Genes: k141_8_16

54. Glycerophosphodiester phosphodiesterase (Glycerophosphoserine) (GPDDA3), EC 3.1.4.46
   Glycerophosphoserine + H2O -> Glycerol 3-phosphate + H+ + L-Serine  (cytosol)
   Genes: k141_8_16

55. Glycerophosphodiester phosphodiesterase (Glycerophosphoinositol) (GPDDA5), EC 3.1.4.44
   Sn-Glycero-3-phospho-1-inositol + H2O -> Glycerol 3-phosphate + H+ + Myo-Inositol  (cytosol)
   Genes: k141_8_16

56. Lysophospholipase L2 (2-acylglycerophosphoglycerol, n-C14:1) (LPLIPAL2G141)
   2-Acyl-sn-glycero-3-phosphoglycerol (n-C14:1) + H2O -> Glycerophosphoglycerol + H+ + Tetradecenoate (n-C14:1)  (cytosol)

57. Glycerophosphodiester phosphodiesterase (Glycerophosphoglycerol) (GPDDA4), EC 3.1.4.46
   Glycerophosphoglycerol + H2O -> Glycerol 3-phosphate + Glycerol + H+  (cytosol)
   Genes: k141_8_16

58. Lysophospholipase L2 (2-acylglycerophosphoglycerol, n-C16:1) (LPLIPAL2G161)
   2-Acyl-sn-glycero-3-phosphoglycerol (n-C16:1) + H2O -> Glycerophosphoglycerol + H+ + Hexadecenoate (n-C16:1)  (cytosol)

59. Phosphatidate phosphatase (periplasmic, n-C14:1) (PAPA141pp)
   H2O + 1,2-ditetradec-7-enoyl-sn-glycerol 3-phosphate -> 1,2-Diacyl-sn-glycerol (ditetradec-7-enoyl, n-C14:1) + Phosphate  (periplasm)

60. Phosphatidate phosphatase (periplasmic, n-C16:0) (PAPA160pp), EC 3.1.3.4
   H2O + 1,2-dihexadecanoyl-sn-glycerol 3-phosphate -> 1,2-Diacyl-sn-glycerol (dihexadecanoyl, n-C16:0) + Phosphate  (periplasm)

61. Phosphatidate phosphatase (periplasmic, n-C16:1) (PAPA161pp)
   H2O + 1,2-dihexadec-9-enoyl-sn-glycerol 3-phosphate -> 1,2-Diacyl-sn-glycerol (dihexadec-9-enoyl, n-C16:1) + Phosphate  (periplasm)

62. Phosphatidylglycerol phosphate phosphatase (periplasm, n-C14:0) (PGPP120pp), EC 3.1.3.27
   H2O + Phosphatidylglycerophosphate (didodecanoyl, n-C12:0) -> Phosphatidylglycerol (didodecanoyl, n-C12:0) + Phosphate  (periplasm)

63. Phospholipase A1 (phosphatidylglycerol, n-C12:0) (periplasm) (PLIPA1G120pp)
   H2O + Phosphatidylglycerol (didodecanoyl, n-C12:0) -> 2-Acyl-sn-glycero-3-phosphoglycerol (n-C12:0) + Dodecanoate (n-C12:0) + H+  (periplasm)

64. Phospholipase A2 (phosphatidylglycerol, n-C12:0) (periplasm) (PLIPA2G120pp)
   H2O + Phosphatidylglycerol (didodecanoyl, n-C12:0) -> 1-Acyl-sn-glycero-3-phosphoglycerol (n-C12:0) + Dodecanoate (n-C12:0) + H+  (periplasm)

65. Lysophospholipase L1 (2-acylglycerophosphoglycerol, n-C12:0) (periplasm) (LPLIPAL1G120pp)
   1-Acyl-sn-glycero-3-phosphoglycerol (n-C12:0) + H2O -> Dodecanoate (n-C12:0) + Glycerophosphoglycerol + H+  (periplasm)

66. Phosphatidylglycerol phosphate phosphatase (periplasm, n-C14:0) (PGPP140pp)
   H2O + Phosphatidylglycerophosphate (ditetradecanoyl, n-C14:0) -> Phosphatidylglycerol (ditetradecanoyl, n-C14:0) + Phosphate  (periplasm)

67. Cardiolipin synthase (periplasmic, n-C14:0) (CLPNS140pp)
   2 Phosphatidylglycerol (ditetradecanoyl, n-C14:0) <-> Cardiolipin (tetratetradecanoyl, n-C14:0) + Glycerol  (periplasm)

68. Cardiolipin hydrolase (periplasm, n-C14:0) (CLPNH140pp)
   Cardiolipin (tetratetradecanoyl, n-C14:0) + H2O -> H+ + 1,2-ditetradecanoyl-sn-glycerol 3-phosphate + Phosphatidylglycerol (ditetradecanoyl, n-C14:0)  (periplasm)

69. Phosphatidate phosphatase (periplasmic, n-C14:0) (PAPA140pp)
   H2O + 1,2-ditetradecanoyl-sn-glycerol 3-phosphate -> 1,2-Diacyl-sn-glycerol (ditetradecanoyl, n-C14:0) + Phosphate  (periplasm)

70. Phospholipase A1 (phosphatidylglycerol, n-C14:0) (periplasm) (PLIPA1G140pp)
   H2O + Phosphatidylglycerol (ditetradecanoyl, n-C14:0) -> 2-Acyl-sn-glycero-3-phosphoglycerol (n-C14:0) + H+ + Tetradecanoate (n-C14:0)  (periplasm)

71. Cardiolipin synthase (periplasmic, n-C18:0) (CLPNS180pp)
   2 Phosphatidylglycerol (dioctadecanoyl, n-C18:0) <-> Cardiolipin (tetraoctadecanoyl, n-C18:0) + Glycerol  (periplasm)

72. Cardiolipin hydrolase (periplasm, n-C18:0) (CLPNH180pp)
   Cardiolipin (tetraoctadecanoyl, n-C18:0) + H2O -> H+ + 1,2-dioctadecanoyl-sn-glycerol 3-phosphate + Phosphatidylglycerol (dioctadecanoyl, n-C18:0)  (periplasm)

73. Phosphatidate phosphatase (periplasmic, n-C18:0) (PAPA180pp)
   H2O + 1,2-dioctadecanoyl-sn-glycerol 3-phosphate -> 1,2-Diacyl-sn-glycerol (dioctadecanoyl, n-C18:0) + Phosphate  (periplasm)

74. Phospholipase A1 (phosphatidylglycerol, n-C18:0) (periplasm) (PLIPA1G180pp)
   H2O + Phosphatidylglycerol (dioctadecanoyl, n-C18:0) -> 2-Acyl-sn-glycero-3-phosphoglycerol (n-C18:0) + H+ + Octadecanoate (n-C18:0)  (periplasm)

75. Cardiolipin synthase (periplasmic, n-C18:1) (CLPNS181pp)
   2 Phosphatidylglycerol (dioctadec-11-enoyl, n-C18:1) <-> Cardiolipin (tetraoctadec-11-enoyl, n-C18:1) + Glycerol  (periplasm)

76. Cardiolipin hydrolase (periplasm, n-C18:1) (CLPNH181pp)
   Cardiolipin (tetraoctadec-11-enoyl, n-C18:1) + H2O -> H+ + 1,2-dioctadec-11-enoyl-sn-glycerol 3-phosphate + Phosphatidylglycerol (dioctadec-11-enoyl, n-C18:1)  (periplasm)

77. Phosphatidate phosphatase (periplasmic, n-C18:1) (PAPA181pp)
   H2O + 1,2-dioctadec-11-enoyl-sn-glycerol 3-phosphate -> 1,2-Diacyl-sn-glycerol (dioctadec-11-enoyl, n-C18:1) + Phosphate  (periplasm)

78. Phospholipase A1 (phosphatidylglycerol, n-C18:1) (periplasm) (PLIPA1G181pp)
   H2O + Phosphatidylglycerol (dioctadec-11-enoyl, n-C18:1) -> 2-Acyl-sn-glycero-3-phosphoglycerol (n-C18:1) + H+ + Octadecenoate (n-C18:1)  (periplasm)

79. Phosphatidylglycerol phosphate phosphatase (periplasm, n-C14:1) (PGPP141pp)
   H2O + Phosphatidylglycerophosphate (ditetradec-7-enoyl, n-C14:1) -> Phosphatidylglycerol (ditetradec-7-enoyl, n-C14:1) + Phosphate  (periplasm)

80. Phospholipase A1 (phosphatidylglycerol, n-C14:1) (periplasm) (PLIPA1G141pp)
   H2O + Phosphatidylglycerol (ditetradec-7-enoyl, n-C14:1) -> 2-Acyl-sn-glycero-3-phosphoglycerol (n-C14:1) + H+ + Tetradecenoate (n-C14:1)  (periplasm)

81. Phosphatidylglycerol phosphate phosphatase (periplasm, n-C16:0) (PGPP160pp), EC 3.1.3.27
   H2O + Phosphatidylglycerophosphate (dihexadecanoyl, n-C16:0) -> Phosphatidylglycerol (dihexadecanoyl, n-C16:0) + Phosphate  (periplasm)

82. Phospholipase A1 (phosphatidylglycerol, n-C16:0) (periplasm) (PLIPA1G160pp)
   H2O + Phosphatidylglycerol (dihexadecanoyl, n-C16:0) -> 2-Acyl-sn-glycero-3-phosphoglycerol (n-C16:0) + H+ + Hexadecanoate (n-C16:0)  (periplasm)

83. Phosphatidylglycerol phosphate phosphatase (periplasm, n-C16:1) (PGPP161pp), EC 3.1.3.27
   H2O + Phosphatidylglycerophosphate (dihexadec-9-enoyl, n-C16:1) -> Phosphatidylglycerol (dihexadec-9-enoyl, n-C16:1) + Phosphate  (periplasm)

84. Phospholipase A1 (phosphatidylglycerol, n-C16:1) (periplasm) (PLIPA1G161pp)
   H2O + Phosphatidylglycerol (dihexadec-9-enoyl, n-C16:1) -> 2-Acyl-sn-glycero-3-phosphoglycerol (n-C16:1) + H+ + Hexadecenoate (n-C16:1)  (periplasm)

85. Phosphatidylglycerol phosphate phosphatase (periplasm, n-C18:0) (PGPP180pp), EC 3.1.3.27
   H2O + Phosphatidylglycerophosphate (dioctadecanoyl, n-C18:0) -> Phosphatidylglycerol (dioctadecanoyl, n-C18:0) + Phosphate  (periplasm)

86. Phosphatidylglycerol phosphate phosphatase (periplasm, n-C18:1) (PGPP181pp), EC 3.1.3.27
   H2O + Phosphatidylglycerophosphate (dioctadec-11-enoyl, n-C18:1) -> Phosphatidylglycerol (dioctadec-11-enoyl, n-C18:1) + Phosphate  (periplasm)

87. Phospholipase A1 (phosphatidylethanolamine, n-C12:0) (periplasm) (PLIPA1E120pp)
   H2O + Phosphatidylethanolamine (didodecanoyl, n-C12:0) -> 2-Acyl-sn-glycero-3-phosphoethanolamine (n-C12:0) + Dodecanoate (n-C12:0) + H+  (periplasm)

88. Phospholipase A1 (phosphatidylethanolamine, n-C14:0) (periplasm) (PLIPA1E140pp)
   H2O + Phosphatidylethanolamine (ditetradecanoyl, n-C14:0) -> 2-Acyl-sn-glycero-3-phosphoethanolamine (n-C14:0) + H+ + Tetradecanoate (n-C14:0)  (periplasm)

89. Phospholipase A1 (phosphatidylethanolamine, n-C14:1) (periplasm) (PLIPA1E141pp)
   H2O + Phosphatidylethanolamine (ditetradec-7-enoyl, n-C14:1) -> 2-Acyl-sn-glycero-3-phosphoethanolamine (n-C14:1) + H+ + Tetradecenoate (n-C14:1)  (periplasm)

90. Phospholipase A1 (phosphatidylethanolamine, n-C16:0) (periplasm) (PLIPA1E160pp), EC 3.1.1.32
   H2O + Phosphatidylethanolamine (dihexadecanoyl, n-C16:0) -> 2-Acyl-sn-glycero-3-phosphoethanolamine (n-C16:0) + H+ + Hexadecanoate (n-C16:0)  (periplasm)

91. Phospholipase A1 (phosphatidylethanolamine, n-C16:1) (periplasm) (PLIPA1E161pp)
   H2O + Phosphatidylethanolamine (dihexadec-9enoyl, n-C16:1) -> 2-Acyl-sn-glycero-3-phosphoethanolamine (n-C16:1) + H+ + Hexadecenoate (n-C16:1)  (periplasm)

92. Phospholipase A1 (phosphatidylethanolamine, n-C18:0) (periplasm) (PLIPA1E180pp), EC 3.1.1.32
   H2O + Phosphatidylethanolamine (dioctadecanoyl, n-C18:0) -> 2-Acyl-sn-glycero-3-phosphoethanolamine (n-C18:0) + H+ + Octadecanoate (n-C18:0)  (periplasm)

93. Phospholipase A1 (phosphatidylethanolamine, n-C18:1) (periplasm) (PLIPA1E181pp)
   H2O + Phosphatidylethanolamine (dioctadec-11-enoyl, n-C18:1) -> 2-Acyl-sn-glycero-3-phosphoethanolamine (n-C18:1) + H+ + Octadecenoate (n-C18:1)  (periplasm)

94. Phospholipase A2 (phosphatidate, n-C12:0) (periplasm) (PLIPA2A120pp), EC 3.1.1.4
   H2O + 1,2-didodecanoyl-sn-glycerol 3-phosphate -> 1-dodecanoyl-sn-glycerol 3-phosphate + Dodecanoate (n-C12:0) + H+  (periplasm)

95. Lysophospholipase L1 (2-acylglycerophosphotidate, n-C12:0) (periplasm) (LPLIPAL1A120pp), EC 3.1.1.5
   1-dodecanoyl-sn-glycerol 3-phosphate + H2O -> Dodecanoate (n-C12:0) + Glycerol 3-phosphate + H+  (periplasm)

Genes: k141_35_25, k141_6_3, k141_51_9, k141_4_36, k141_63_28, k141_29_14, k141_31_4, k141_8_16, k141_37_17, k141_6_17